# Histidine metabolism - Streptomyces sp. CCM_MD2014
KEGG pathway strd00340
Organism: Streptomyces sp. CCM_MD2014 (Prokaryotes > Bacteria > Actinomycetota > Streptomyces)
The steps and any description are KEGG's general ones. This genome's genes are matched to them by orthology.
Class: Metabolism > Amino acid metabolism

[Histidine biosynthesis, PRPP => histidine (module M00026, complete in this genome)]
Step 1: 5-Phospho-alpha-D-ribose 1-diphosphate <=> 1-(5-Phospho-D-ribosyl)-ATP. 1-(5-Phospho-D-ribosyl)-ATP + Diphosphate <=> ATP + 5-Phospho-alpha-D-ribose 1-diphosphate (R01071, EC 2.4.2.17). Catalysed by ATP phosphoribosyltransferase: NI25_32015.
Step 2: 1-(5-Phospho-D-ribosyl)-ATP => Phosphoribosyl-AMP. 1-(5-Phospho-D-ribosyl)-ATP + H2O <=> Phosphoribosyl-AMP + Diphosphate (R04035, EC 3.6.1.31). Catalysed by phosphoribosyl-ATP pyrophosphohydrolase: hisE (NI25_32010).
Step 3: Phosphoribosyl-AMP => 5-(5-Phospho-D-ribosylaminoformimino)-1-(5-phosphoribosyl)-imidazole-4-carboxamide. Phosphoribosyl-AMP + H2O <=> 5-(5-Phospho-D-ribosylaminoformimino)-1-(5-phosphoribosyl)-imidazole-4-carboxamide (R04037, EC 3.5.4.19). Catalysed by phosphoribosyl-AMP cyclohydrolase: NI25_28950.
Step 4: 5-(5-Phospho-D-ribosylaminoformimino)-1-(5-phosphoribosyl)-imidazole-4-carboxamide <=> N-(5'-Phospho-D-1'-ribulosylformimino)-5-amino-1-(5''-phospho-D-ribosyl)-4-imidazolecarboxamide (R04640, EC 5.3.1.16). Catalysed by phosphoribosyl isomerase A: NI25_28925.
Step 5: N-(5'-Phospho-D-1'-ribulosylformimino)-5-amino-1-(5''-phospho-D-ribosyl)-4-imidazolecarboxamide => D-erythro-1-(Imidazol-4-yl)glycerol 3-phosphate. N-(5'-Phospho-D-1'-ribulosylformimino)-5-amino-1-(5''-phospho-D-ribosyl)-4-imidazolecarboxamide + L-Glutamine <=> D-erythro-1-(Imidazol-4-yl)glycerol 3-phosphate + 1-(5'-Phosphoribosyl)-5-amino-4-imidazolecarboxamide + L-Glutamate (R04558, EC 4.3.2.10). Catalysed by imidazole glycerol-phosphate synthase subunit HisF: NI25_28935; imidazole glycerol-phosphate synthase subunit HisH: NI25_28920.
Step 6: D-erythro-1-(Imidazol-4-yl)glycerol 3-phosphate => 3-(Imidazol-4-yl)-2-oxopropyl phosphate. D-erythro-1-(Imidazol-4-yl)glycerol 3-phosphate <=> 3-(Imidazol-4-yl)-2-oxopropyl phosphate + H2O (R03457, EC 4.2.1.19). Catalysed by imidazoleglycerol-phosphate dehydratase: NI25_28910.
Step 7: 3-(Imidazol-4-yl)-2-oxopropyl phosphate <=> L-Histidinol phosphate. L-Histidinol phosphate + 2-Oxoglutarate <=> 3-(Imidazol-4-yl)-2-oxopropyl phosphate + L-Glutamate (R03243, EC 2.6.1.9). Catalysed by histidinol-phosphate aminotransferase: NI25_26855, NI25_19475, NI25_28905, NI25_29915.
Step 8: L-Histidinol phosphate => L-Histidinol. L-Histidinol phosphate + H2O <=> L-Histidinol + Orthophosphate (R03013, EC 3.1.3.15). Catalysed by histidinol-phosphatase: NI25_13125.
Step 9: L-Histidinol => L-Histidinal. L-Histidinol + NAD+ <=> L-Histidinal + NADH + H+ (R03012, EC 1.1.1.23). Catalysed by histidinol dehydrogenase: NI25_28900.
Step 10: L-Histidinal => L-Histidine. L-Histidinal + H2O + NAD+ <=> L-Histidine + NADH + H+ (R01163, EC 1.1.1.23). Catalysed by histidinol dehydrogenase: NI25_28900.

[Histidine degradation, histidine => N-formiminoglutamate => glutamate (module M00045, partly present)]
Step 1: L-Histidine => Urocanate. L-Histidine <=> Urocanate + Ammonia (R01168, EC 4.3.1.3). Catalysed by histidine ammonia-lyase: NI25_14250.
Step 2: Urocanate => 4-Imidazolone-5-propanoate. 4-Imidazolone-5-propanoate <=> Urocanate + H2O (R02914, EC 4.2.1.49). Catalysed by urocanate hydratase: NI25_23415.
Step 3: 4-Imidazolone-5-propanoate => N-Formimino-L-glutamate. 4-Imidazolone-5-propanoate + H2O <=> N-Formimino-L-glutamate (R02288, EC 3.5.2.7). Catalysed by imidazolonepropionase: NI25_23430.
Step 4: N-Formimino-L-glutamate => N-Formyl-L-glutamate. Reaction R02286. No gene is listed for this step.
Step 5: N-Formyl-L-glutamate => L-Glutamate. Reaction R00525. No gene is listed for this step.

[Ergothioneine biosynthesis, bacteria, histidine => ergothioneine (module M01062, partly present)]
Step 1: L-Glutamate + L-Cysteine => gamma-L-Glutamyl-L-cysteine. ATP + L-Glutamate + L-Cysteine <=> ADP + Orthophosphate + gamma-L-Glutamyl-L-cysteine (R00894, EC 6.3.2.2). Catalysed by glutamate---cysteine ligase: NI25_03140.
Step 2: New starting compound: L-Histidine => Hercynine. L-Histidine + 3 S-Adenosyl-L-methionine + H+ <=> Hercynine + 3 S-Adenosyl-L-homocysteine (R01169, EC 2.1.1.44). Catalysed by L-histidine Nalpha-methyltransferase: NI25_03155.
Step 3: gamma-L-Glutamyl-L-cysteine + Hercynine => gamma-L-Glutamyl-S-(hercyn-2-yl)-L-cysteine S-oxide. Hercynine + gamma-L-Glutamyl-L-cysteine + Oxygen <=> gamma-L-Glutamyl-S-(hercyn-2-yl)-L-cysteine S-oxide + H2O (R11013, EC 1.14.99.50). Catalysed by gamma-glutamyl hercynylcysteine S-oxide synthase: NI25_03145.
Step 4: gamma-L-Glutamyl-S-(hercyn-2-yl)-L-cysteine S-oxide => S-(Hercyn-2-yl)-L-cysteine S-oxide. gamma-L-Glutamyl-S-(hercyn-2-yl)-L-cysteine S-oxide + H2O <=> S-(Hercyn-2-yl)-L-cysteine S-oxide + L-Glutamate (R11021, EC 3.5.1.118). Catalysed by gamma-glutamyl hercynylcysteine S-oxide hydrolase: NI25_03150.
Step 5: S-(Hercyn-2-yl)-L-cysteine S-oxide => Ergothioneine. Reaction R11023. No gene is listed for this step.

[Further reactions]
  Imidazole-4-acetaldehyde => Imidazole-4-acetate. Imidazole-4-acetaldehyde + NAD+ + H2O <=> Imidazole-4-acetate + NADH + H+ (R04065, EC 1.2.1.3). Catalysed by aldehyde dehydrogenase (NAD+): NI25_14340, NI25_30650, NI25_17220, NI25_36745.

[Modules complete in this genome]
  Histidine biosynthesis, PRPP => histidine (M00026)
